One subsystem of AGORA2 Enterobacter hormaechei YT3, a genome-scale metabolic model of Enterobacter hormaechei YT3, version 2.01: 27 reactions and 37 genes.

1. aldehyde dehydrogenase (aminoacetaldehyde, nad[c]), EC 1.2.1.3
   Aminoacetaldehyde + H2O + NAD+ <=> Glycine + 2 H+ + NADH  (cytosol)
   Genes: g.31510.CDS.3639
   MetaNetX MNXR27865

2. acetoin dehydrogenase, EC 1.1.1.5
   (R)-Acetoin + NAD+ => Diacetyl + H+ + NADH  (cytosol)
   Genes: g.31510.CDS.174
   MetaNetX MNXR15024

3. 2-Oxogluterate synthase, EC 1.2.4.2, 1.8.1.4, 2.3.1.61
   CO2 + NADH + Succinyl-CoA => 2-Oxoglutarate + CoA + NAD+  (cytosol)
   Genes: g.31510.CDS.3990 or g.31510.CDS.3972
   MetaNetX MNXR595

4. alcohol dehydrogenase (glycerol), EC 1.1.1.1
   D-Glyceraldehyde + H+ + NADH <=> Glycerol + NAD+  (cytosol)
   Genes: g.31510.CDS.1958 or g.31510.CDS.1183 or g.31510.CDS.3466 or g.31510.CDS.2007
   MetaNetX MNXR68334

5. Lactaldehyde Dehydrogenase, EC 1.2.1.22
   H2O + (S)-lactaldehyde + NAD+ => 2 H+ + L-lactate + NADH  (cytosol)
   Genes: g.31510.CDS.3659 or g.31510.CDS.1604 or g.31510.CDS.1939
   Rhea 14280; KEGG R01446; MetaNetX MNXR101018

6. S lactate acetaldehyde lyase formate forming
   L-lactate => Acetaldehyde + Formate  (cytosol)
   Genes: g.31510.CDS.98

7. acetaldehyde dehydrogenase (acetylating), EC 1.2.1.10
   Acetaldehyde + CoA + NAD+ <=> Acetyl-CoA + H+ + NADH  (cytosol)
   Genes: g.31510.CDS.1958
   MetaNetX MNXR353

8. Acetyl-CoA:carbon-dioxide ligase (ADP-forming), EC 6.4.1.2
   Acetyl-CoA + Carboxybiotin-carboxyl-carrier protein => Holocarboxylase (biotin covalent bound to Lys residue of apoC) + Malonyl-CoA  (cytosol)
   Genes: g.31510.CDS.879 and g.31510.CDS.1661
   MetaNetX MNXR48676

9. Pyruvate-flavodoxin oxidoreductase (EC 1.2.7.-), EC 1.2.7.1
   Acetyl-CoA + CO2 + Reduced ferredoxin <=> CoA + Oxidized ferredoxin + H+ + Pyruvate  (cytosol)
   Genes: g.31510.CDS.2323
   MetaNetX MNXR84837

10. D-Lactate Dehydrogenase, EC 1.1.1.28
   D-lactate + NAD+ <=> H+ + NADH + Pyruvate  (cytosol)
   Genes: (g.31510.CDS.2587 or g.31510.CDS.1833) or (g.31510.CDS.1833 or g.31510.CDS.2587)
   Rhea 16372; KEGG R00704; MetaNetX MNXR101037

11. pyruvate formate lyase, EC 2.3.1.54
   CoA + Pyruvate => Acetyl-CoA + Formate  (cytosol)
   Genes: (g.31510.CDS.3960 or g.31510.CDS.3371 or g.31510.CDS.3076 or g.31510.CDS.3373) or (g.31510.CDS.3521 or g.31510.CDS.3612)
   MetaNetX MNXR4175

12. phosphotransacetylase, EC 2.3.1.8
   Acetyl-CoA + phosphate <=> Acetyl phosphate + CoA  (cytosol)
   Genes: g.31510.CDS.1900
   MetaNetX MNXR4502

13. acetate kinase, EC 2.7.2.1
   Acetate + ATP <=> Acetyl phosphate + ADP  (cytosol)
   Genes: (g.31510.CDS.949 or g.31510.CDS.3278) or g.31510.CDS.3278
   MetaNetX MNXR390

14. acylphosphatase (2), EC 3.6.1.7
   Acetyl phosphate + H2O => Acetate + H+ + phosphate  (cytosol)
   Genes: g.31510.CDS.2920
   MetaNetX MNXR461

15. Pyrophosphate:acetate phosphotransferase
   Acetate + Diphosphate => Acetyl phosphate + phosphate  (cytosol)
   Genes: g.31510.CDS.3922 or g.31510.CDS.100
   MetaNetX MNXR8294

16. pyruvate oxidase, EC 1.2.2.2
   H2O + Pyruvate + Ubiquinone-8 => Acetate + CO2 + Ubiquinol-8  (cytosol)
   Genes: g.31510.CDS.3671
   MetaNetX MNXR55841

17. pyruvate decarboxylase, EC 4.1.1.1
   H+ + Pyruvate => Acetaldehyde + CO2  (cytosol)
   Genes: g.31510.CDS.1292 or g.31510.CDS.1292
   MetaNetX MNXR4550

18. L-Lactate dehydrogenase, irreversible
   2 Ferricytochrome c + L-lactate => 2 Ferrocytochrome C + 2 H+ + Pyruvate  (cytosol)
   Genes: g.31510.CDS.3315

19. L-Lactate dehydrogenase (ubiquinone), EC 1.1.2.3
   L-lactate + Ubiquinone-8 => Pyruvate + Ubiquinol-8  (cytosol)
   Genes: g.31510.CDS.3315
   MetaNetX MNXR55668

20. L-Lactate dehydrogenase (menaquinone), EC 1.1.2.3
   L-lactate + Menaquinone 8 => Menaquinol 8 + Pyruvate  (cytosol)
   Genes: g.31510.CDS.3315
   MetaNetX MNXR69304

21. Malic Enzyme (NADP), EC 1.1.1.40
   L-malate + NADP+ => CO2 + NADPH + Pyruvate  (cytosol)
   Genes: g.31510.CDS.1261
   Rhea 18256; KEGG R00216; MetaNetX MNXR101443

22. Methylglyoxal Synthase, EC 4.2.3.3
   Dihydroxyacetone phosphate => methylglyoxal + phosphate  (cytosol)
   Genes: g.31510.CDS.3232
   Rhea 17940; KEGG R01016; MetaNetX MNXR101551

23. Lactoylglutathione Lyase, EC 4.4.1.5
   Reduced glutathione + methylglyoxal => (R)-S-lactoylglutathionate(1-)  (cytosol)
   Genes: g.31510.CDS.2175
   Rhea 19072; KEGG R02530; MetaNetX MNXR100355

24. Hydroxyacylglutathione Hydrolase, EC 3.1.2.6
   H2O + (R)-S-lactoylglutathionate(1-) => Reduced glutathione + H+ + D-lactate  (cytosol)
   Genes: g.31510.CDS.282
   Rhea 25248; KEGG R01736; MetaNetX MNXR100353

25. D-Lactate dehydrogenase irreversible, EC 1.1.2.4, 1.1.2.5
   2 Ferricytochrome c + D-lactate => 2 Ferrocytochrome C + 2 H+ + Pyruvate  (cytosol)
   Genes: g.31510.CDS.1833 or g.31510.CDS.2587
   MetaNetX MNXR68632

26. D-lactate dehydrogenase, EC 1.1.2.4
   D-lactate + Ubiquinone-8 => Pyruvate + Ubiquinol-8  (cytosol)
   Genes: g.31510.CDS.1833 or g.31510.CDS.2587
   MetaNetX MNXR69308

27. phosphoenolpyruvate carboxylase, EC 4.1.1.31
   CO2 + H2O + Phosphoenolpyruvate => H+ + Oxaloacetate + phosphate  (cytosol)
   Genes: g.31510.CDS.3601

Genes: g.31510.CDS.3639, g.31510.CDS.1958, g.31510.CDS.879, g.31510.CDS.1661, g.31510.CDS.949, g.31510.CDS.3278, g.31510.CDS.174, g.31510.CDS.2920, g.31510.CDS.3990, g.31510.CDS.3972, g.31510.CDS.1183, g.31510.CDS.3466, g.31510.CDS.2007, g.31510.CDS.1833, g.31510.CDS.2587, g.31510.CDS.282, g.31510.CDS.98, g.31510.CDS.3659, g.31510.CDS.1604, g.31510.CDS.1939, g.31510.CDS.2175, g.31510.CDS.3315, g.31510.CDS.1261, g.31510.CDS.3232, g.31510.CDS.3960, g.31510.CDS.3371, g.31510.CDS.3076, g.31510.CDS.3373, g.31510.CDS.3521, g.31510.CDS.3612, g.31510.CDS.2323, g.31510.CDS.3671, g.31510.CDS.3601, g.31510.CDS.3922, g.31510.CDS.100, g.31510.CDS.1900, g.31510.CDS.1292

Subsystem: Pyruvate metabolism